One subsystem of Model Exported from COBRA Toolbox (hongzhonglu/yeast_GEM_multi_omics_analysis), a genome-scale metabolic model of Saccharomyces cerevisiae S288C: 44 reactions and 24 genes.

- 2 ATP + bicarbonate + H2O + L-glutamine → 2 ADP + carbamoyl phosphate + 2 H+ + L-glutamate + phosphate in the cytoplasm. carbamoyl-phosphate synthase (glutamine-hydrolysing), encoded by URA2 and CPA2 and CPA1.
- carbamoyl phosphate + L-aspartate → H+ + N-carbamoyl-L-aspartate + phosphate in the cytoplasm. aspartate carbamoyltransferase, encoded by URA2.
- (S)-dihydroorotate + H2O ⇌ H+ + N-carbamoyl-L-aspartate in the cytoplasm. dihydroorotase, encoded by URA4.
- dCMP + H+ + H2O ⇌ ammonium + dUMP in the cytoplasm. dCMP deaminase, encoded by DCD1.
- 5,10-methylenetetrahydrofolate + dUMP → dihydrofolic acid + dTMP in the cytoplasm. thymidylate synthase, encoded by CDC21.
- dUMP + H2O → 2'-deoxyuridine + phosphate in the cytoplasm. 5'-nucleotidase (dUMP), no gene assigned.
- 2'-deoxyuridine + ATP → ADP + dUMP + H+ in the cytoplasm. deoxyuridine kinase (ATP:deoxyuridine), no gene assigned.
- (S)-dihydroorotate + fumarate → orotate + succinate in the cytoplasm. dihydoorotic acid dehydrogenase, encoded by URA1.
- diphosphate + orotidine 5'-(dihydrogen phosphate) ⇌ orotate + PRPP in the cytoplasm. orotate phosphoribosyltransferase, encoded by URA5 or URA10.
- ATP + dTDP → ADP + dTTP in the cytoplasm. nucleoside diphosphate kinase, encoded by YNK1.
- ATP + dUDP ⇌ ADP + dUTP in the cytoplasm. nucleoside diphosphate kinase, encoded by YNK1.
- ATP + UDP → ADP + UTP in the cytoplasm. nucleoside-diphosphate kinase (ATP:UDP), encoded by YNK1.
- ATP + H2O + L-glutamine + UTP → ADP + CTP + 2 H+ + L-glutamate + phosphate in the cytoplasm. CTP synthase (glutamine), encoded by URA7 or URA8.
- CTP + H+ + TRX1 → dCTP + H2O + TRX1 disulphide in the cytoplasm. ribonucleoside-triphosphate reductase (CTP), encoded by TRX2. alternative MetaNetX ID MNXR137378 (PR #220) | model.S(601,742) curated (PR #222)
- ammonium + ATP + UTP → ADP + CTP + 2 H+ + phosphate in the cytoplasm. CTP synthase (NH3), encoded by URA7 or URA8.
- H+ + UTP + TRX1 → dUTP + H2O + TRX1 disulphide in the cytoplasm. ribonucleoside-triphosphate reductase (UTP), encoded by TRX2. alternative MetaNetX ID MNXR137379 (PR #220) | model.S(601,744) curated (PR #222)
- H+ + orotidine 5'-(dihydrogen phosphate) → CO2 + UMP in the cytoplasm. orotidine-5'-phosphate decarboxylase, encoded by URA3.
- ATP + UMP → ADP + UDP in the cytoplasm. UMP kinase, encoded by URA6.
- CDP + H+ + TRX1 → dCDP + H2O + TRX1 disulphide in the cytoplasm. ribonucleotide reductase, encoded by RNR1 or RNR4 or RNR3 or RNR2. alternative MetaNetX ID MNXR137339 (PR #220) | model.S(607,748) curated (PR #222)
- CMP + H2O → cytosine + ribose-5-phosphate in the cytoplasm. CMP nucleosidase, no gene assigned.
- cytosine + H+ + H2O → ammonium + uracil in the cytoplasm. cytosine deaminase, encoded by FCY1.
- ribose-5-phosphate + uracil ⇌ H2O + pseudouridine 5'-phosphate in the cytoplasm. yUMP synthetase, encoded by DEG1 or PUS2 or PUS4 or PUS1.
- phosphate + uridine ⇌ alpha-D-ribose 1-phosphate(2-) + uracil in the cytoplasm. pyrimidine-nucleoside phosphorylase (uracil), no gene assigned.
- ATP + CMP → ADP + CDP in the cytoplasm. cytidylate kinase (CMP), encoded by URA6.
- ATP + CDP → ADP + CTP in the cytoplasm. nucleoside diphosphate kinase, encoded by YNK1.
- CDP + H+ + TRX1 → dCDP + H2O + TRX1 disulphide in the cytoplasm. ribonucleotide reductase, encoded by RNR1 or RNR4 or RNR3 or RNR2. alternative MetaNetX ID MNXR137339 (PR #220) | model.S(601,747) curated (PR #222)
- ATP + dCDP → ADP + dCTP in the cytoplasm. nucleoside diphosphate kinase, encoded by YNK1.
- ATP + dCMP ⇌ ADP + dCDP in the cytoplasm. cytidylate kinase (dCMP), encoded by URA6.
- H2O + uridine 2'-phosphate → phosphate + uridine in the cytoplasm. alkaline phosphatase, no gene assigned.
- H2O + 3'-UMP → phosphate + uridine in the cytoplasm. Uridine 3'-monophosphate phosphohydrolase, no gene assigned.
- H2O + cytidine 2'-phosphate → cytidine + phosphate in the cytoplasm. alkaline phosphatase, no gene assigned.
- H2O + thymidine 3'-monophosphate → phosphate + thymidine in the cytoplasm. deoxynucleotide 3'-phosphatase, no gene assigned.
- ATP + thymidine → ADP + dTMP + H+ in the cytoplasm. thymidine kinase (ATP:thymidine), no gene assigned.
- H2O + thymidine 5'-monophosphate → phosphate + thymidine in the cytoplasm. nucleotide-specific phosphatase (thymidine 5'-monophosphate), no gene assigned. added after the Biolog update (PR #149); thymidine 5'-monophosphate_P Source
- H+ + H2O + 5-methylcytosine → ammonium + thymine in the cytoplasm. 5-methylcytosine deaminase, encoded by FCY1. New rxns from databases curation (PR #304)
- ATP + CDP → ADP + CTP in the cytoplasm. nucleoside diphosphate kinase, encoded by YNK1. New rxns from databases curation (PR #304)
- ATP + dADP → ADP + dATP in the cytoplasm. nucleoside diphosphate kinase, encoded by YNK1. New rxns from databases curation (PR #304)
- ATP + dCDP → ADP + dCTP in the cytoplasm. nucleoside diphosphate kinase, encoded by YNK1. New rxns from databases curation (PR #304)
- ATP + dGDP → ADP + dGTP in the cytoplasm. nucleoside diphosphate kinase, encoded by YNK1. New rxns from databases curation (PR #304)
- ATP + dTDP → ADP + dTTP in the cytoplasm. nucleoside diphosphate kinase, encoded by YNK1. New rxns from databases curation (PR #304)
- ATP + GDP → ADP + GTP in the cytoplasm. nucleoside diphosphate kinase, encoded by YNK1. New rxns from databases curation (PR #304)
- ATP + IDP → ADP + ITP in the cytoplasm. nucleoside diphosphate kinase, encoded by YNK1. New rxns from databases curation (PR #304)
- ATP + dIDP ⇌ ADP + dITP in the cytoplasm. nucleoside diphosphate kinase, encoded by YNK1. New rxns from databases curation (PR #304)
- ATP + dUDP ⇌ ADP + dUTP in the cytoplasm. nucleoside diphosphate kinase, encoded by YNK1. New rxns from databases curation (PR #304)

Subsystem: Pyrimidine metabolism